Valine, leucine and isoleucine biosynthesis in Streptococcus equi subsp. zooepidemicus (strain ATCC 35246 / C74-63)
Subsystem of Path2Models BMID000000142687, a genome-scale metabolic model of Streptococcus equi subsp. zooepidemicus (strain ATCC 35246 / C74-63). It holds 7 reactions and 2 genes.
The model assigns no subsystems; reactions are grouped by the KEGG pathway of their KEGG reaction, so a group may be only a fragment of its pathway. Arrows are two-way because the pipeline did not curate directions.

- 3-methyl-2-oxobutanoate + L-alanine zwitterion ⇌ L-valine zwitterion + pyruvate in the intracellular. L-Valine:pyruvate aminotransferase (EC 2.6.1.66), encoded by SeseC_00453 or SeseC_01501.
- 3-methyl-2-oxobutanoate + L-glutamate ⇌ L-valine zwitterion + 2-oxoglutarate in the intracellular. L-Valine:2-oxoglutarate aminotransferase (EC 2.6.1.42, 2.6.1.6), encoded by SeseC_01501 or SeseC_00453.
- 2-oxoglutarate + L-isoleucine zwitterion ⇌ (S)-3-methyl-2-oxovalerate + L-glutamate in the intracellular. L-Isoleucine:2-oxoglutarate aminotransferase (EC 2.6.1.42, 2.6.1.67), encoded by SeseC_01501.
- H2O + L-isoleucine zwitterion + NAD(+) ⇌ H(+) + NADH(2-) + NH4(+) + (S)-3-methyl-2-oxovalerate in the intracellular. L-Isoleucine:NAD+ oxidoreductase(deaminating) (EC 1.4.1.9), encoded by SeseC_01501.
- H(+) + NADH(2-) + NH4(+) + 4-methyl-2-oxopentanoate ⇌ L-leucine zwitterion + H2O + NAD(+) in the intracellular. L-leucine:NAD+ oxidoreductase (deaminating) (EC 1.4.1.9), encoded by SeseC_01501.
- 4-methyl-2-oxopentanoate + L-glutamate ⇌ L-leucine zwitterion + 2-oxoglutarate in the intracellular. L-Leucine:2-oxoglutarate aminotransferase (EC 2.6.1.42, 2.6.1.6, 2.6.1.67), encoded by SeseC_01501.
- H(+) + NADH(2-) + NH4(+) + 3-methyl-2-oxobutanoate ⇌ L-valine zwitterion + H2O + NAD(+) in the intracellular. L-Valine:NAD+ oxidoreductase(deaminating) (EC 1.4.1.23, 1.4.1.9), encoded by SeseC_00453 or SeseC_01501.